MEint3864 (joshamilton/Hamilton_acI_2017): One carbon pool by folate
Organism: an organism or community that the file does not name
4 reactions and 2 genes.
The model file names no subsystems; reactions are grouped by the subsystem or pathway that their identifiers have in BiGG, VMH, KEGG or MetaCyc, so a group may be only a fragment of its pathway.

1. 5-methyltetrahydrofolate:NADP+ oxidoreductase, EC 1.5.1.20
   5-Methyltetrahydrofolate <=> 5-10-Methylenetetrahydrofolate  (cytosol)
   Genes: MEint3864_CDS_1530

2. 5-methyltetrahydrofolate:NAD+ oxidoreductase, EC 1.5.1.20
   5-Methyltetrahydrofolate <=> 5-10-Methylenetetrahydrofolate  (cytosol)
   Genes: MEint3864_CDS_1530

3. 5,10-methylenetetrahydrofolate:NADP+ oxidoreductase, EC 1.5.1.5
   5-10-Methylenetetrahydrofolate <=> 5-10-Methenyltetrahydrofolate  (cytosol)
   Genes: MEint3864_CDS_908 and MEint3864_CDS_908

4. 5,10-Methenyltetrahydrofolate 5-hydrolase(decyclizing), EC 3.5.4.9
   5-10-Methenyltetrahydrofolate <=> 10-Formyltetrahydrofolate  (cytosol)
   Genes: MEint3864_CDS_908 and MEint3864_CDS_908